Cell wall biosynthesis in Staphylococcus aureus subsp aureus 21232
Subsystem of AGORA2 Staphylococcus aureus subsp aureus 21232, a genome-scale metabolic model of Staphylococcus aureus subsp aureus 21232, version 2.01. It holds 74 reactions and 32 genes.

- N-Acetyl-beta-D-mannosaminyl-1,4-N-acetyl-D- glucosaminyldiphosphoundecaprenol + 45 CDPglycerol <=> 45 CMP + 45 H+ + Prenol-45n teichoic acid in the cytosol. CDP-glycerol polyglycerophosphate glycerophosphotransferase, encoded by SA21232_RS15220 and unknown gene.
- 45 D-alanine + 45 ATP + Prenol-45n teichoic acid => 45 AMP + 45 H2O + 45 Diphosphate + Prenol-45n teichoic acid-alanine substituted in the cytosol. D-alanine-polyphosphoribitol ligase, encoded by SA21232_RS07530 and SA21232_RS07540 and SA21232_RS07535 and SA21232_RS07545.
- Peptidoglycan polymer (n-1 subunits) + Prenol-45n teichoic acid-alanine substituted <=> glycerol teichoic acid (n=45), linked, D-ala substituted + Undecaprenyl phosphate in the cytosol. Teichoic acid D-alanine substituted export, encoded by (SA21232_RS05390 or SA21232_RS15230) and (SA21232_RS05385 or SA21232_RS15225).
- UDP-N-acetyl-alpha-D-glucosamine(2-) + Undecaprenyl phosphate => UMP + Undecaprenyl diphospho N-acetyl-glucosamine in the cytosol. UDP-N-acetylglucosamine:undecaprenylphosphate N-acetylglucosamine -1-phosphate transferase (EC 2.7.8.33), encoded by SA21232_RS09385.
- H2O + 30 UDP-N-acetyl-D-galactosamine(2-) + 30 UDPglucose <=> minor teichoic acid (acetylgalactosamine glucose phosphate, n=30) + 30 UDP + 30 UMP in the cytosol. Minor teichoic acid synthesis (n=30), no gene assigned.
- 45 UDP-N-acetyl-D-galactosamine(2-) + 45 UDP-D-glucuronate <=> 45 H+ + teichuronic acid (GlcA + GalNac, 45 repeating unit) + 45 UDP + 45 UMP in the cytosol. teichuronic acid n=45 unlinked GalNAc-GlcA repeated, encoded by SA21232_RS14025 and unknown genes.
- UDP-N-acetylmuramoyl-L-alanyl-gamma-D-glutamyl-L-lysyl-D-alanyl-D-alanine + Undecaprenyl phosphate => Undecaprenyl-diphospho-N-acetylmuramoyl-L-alanyl-gamma-D-glutamyl-L-lysyl-D-alanyl-D-alanine + UMP in the cytosol. phospho-N-acetylmuramoyl-pentapeptide-transferase (gamma-glutamate) (EC 2.7.8.13), encoded by SA21232_RS08520.
- Undecaprenyl-diphospho-N-acetylmuramoyl-L-alanyl-gamma-D-glutamyl-L-lysyl-D-alanyl-D-alanine + UDP-N-acetyl-alpha-D-glucosamine(2-) => H+ + Undecaprenyl-diphospho-N-acetylmuramoyl-(N-acetylglucosamine)-L-alanyl-gamma-D-glutamyl-L-lysyl-D-alanyl-D-alanine + UDP in the cytosol. UDP-N-acetylglucosamine-N-acetylmuramyl-(pentapeptide)pyrophosphoryl-undecaprenol N-acetylglucosamine transferase (EC 2.4.1.227), encoded by SA21232_RS10300.
- ATP + Ammonium + Undecaprenyl-diphospho-N-acetylmuramoyl-(N-acetylglucosamine)-L-alanyl-gamma-D-glutamyl-L-lysyl-D-alanyl-D-alanine => ADP + H+ + phosphate + Undecaprenyl-diphospho-N-acetylmuramoyl-(N-acetylglucosamine)-L-alanyl-D-isoglutaminyl-L-lysyl-D-alanyl-D-alanine in the cytosol. glutamine synthetase (uaaGgla) (EC 6.3.1.2), encoded by SA21232_RS05855.
- Undecaprenyl phosphate + UDP-N-acetylmuramoyl-L-alanyl-D-glutamyl-meso-2,6-diaminopimeloyl-D-alanyl-D-alanine => Undecaprenyl-diphospho-N-acetylmuramoyl-L-alanyl-D-glutamyl-meso-2,6-diaminopimeloyl-D-alanyl-D-alanine + UMP in the cytosol. phospho-N-acetylmuramoyl-pentapeptide-transferase (meso-2,6-diaminopimelate) (EC 2.7.8.13), encoded by SA21232_RS08520.
- UDP-N-acetyl-alpha-D-glucosamine(2-) + Undecaprenyl-diphospho-N-acetylmuramoyl-L-alanyl-D-glutamyl-meso-2,6-diaminopimeloyl-D-alanyl-D-alanine => H+ + Undecaprenyl-diphospho-N-acetylmuramoyl-(N-acetylglucosamine)-L-ala-D-glu-meso-2,6-diaminopimeloyl-D-ala-D-ala + UDP in the cytosol. UDP-N-acetylglucosamine-N-acetylmuramyl-(pentapeptide)pyrophosphoryl-undecaprenol N-acetylglucosamine transferase (EC 2.4.1.227), encoded by SA21232_RS10300.
- ATP + Ammonium + Undecaprenyl-diphospho-N-acetylmuramoyl-(N-acetylglucosamine)-L-ala-D-glu-meso-2,6-diaminopimeloyl-D-ala-D-ala => ADP + H+ + phosphate + Undecaprenyl-diphospho-N-acetylmuramoyl-(N-acetylglucosamine)-L-alanyl-D-glutaminyl-meso-2,6-diaminopimeloyl-D-alanyl-D-alanine in the cytosol. glutamine synthetase (uaagmda) (EC 6.3.1.2), encoded by SA21232_RS05855.
- Peptidoglycan polymer (n-1 subunits) + H+ + Undecaprenyl-diphospho-N-acetylmuramoyl-(N-acetylglucosamine)-L-ala-D-glu-meso-2,6-diaminopimeloyl-D-ala-D-ala => Peptidoglycan polymer (n subunits) + CO2 + Undecaprenyl diphosphate in the cytosol. Peptidoglycan subunit synthesis, encoded by SA21232_RS08275 or SA21232_RS11325.
- H2O + Undecaprenyl diphosphate => H+ + phosphate + Undecaprenyl phosphate in the cytosol. undecaprenyl-diphosphatase (EC 3.6.1.27), encoded by SA21232_RS15005.
- Peptidoglycan polymer (n-1 subunits) + Prenol-45n teichoic acid-glucose substituted <=> glycerol teichoic acid (n=45), linked, glucose substituted + Undecaprenyl phosphate in the cytosol. Teichoic acid glucose substituted export, encoded by (SA21232_RS05390 or SA21232_RS15230) and (SA21232_RS15225 or SA21232_RS05385).
- Peptidoglycan polymer (n-1 subunits) + Prenol-45n teichoic acid <=> glycerol teichoic acid (n=45), linked, unsubstituted + Undecaprenyl phosphate in the cytosol. Teichoic acid unsubstituted export, encoded by (SA21232_RS05390 or SA21232_RS15230) and (SA21232_RS05385 or SA21232_RS15225).
- Prenol-45n teichoic acid + 45 UDPglucose <=> 45 H+ + Prenol-45n teichoic acid-glucose substituted + 45 UDP in the cytosol. Polyglycerol-phosphate alpha-glucosyltransferase, encoded by SA21232_RS11235 or SA21232_RS11230 or SA21232_RS07045.
- Acetyl-CoA + D-Glucosamine 1-phosphate => N-Acetyl-D-glucosamine 1-phosphate + CoA + H+ in the cytosol. glucosamine-1-phosphate N-acetyltransferase (EC 2.3.1.157), encoded by 904737.3.1096_5_4.peg.
- ATP + Ammonium + Undecaprenyl-diphospho-N-acetylmuramoyl-(N-acetylglucosamine)-L-alanyl-D-glutamyl-L-lysyl-D-alanyl-D-alanine => ADP + H+ + phosphate + Undecaprenyl-diphospho-N-acetylmuramoyl-(N-acetylglucosamine)-L-alanyl-D-glutaminyl-L-lysyl-D-alanyl-D-alanine in the cytosol. glutamine synthetase (uaaAgld) (EC 6.3.1.2), encoded by SA21232_RS05855.
- Glycerol 3-phosphate + fa6coa,Iso-C16:0 CoA Isohexadecanoyl-CoA <=> 1-hexadecanoyl-sn-glycerol 3-phosphate + CoA in the cytosol. Hexadecanoyl(palmitoyl)-glycerol-3-phosphate O-acyltransferase, encoded by SA21232_RS11685 and SA21232_RS06255.
- 1,2-Diisoheptadecanoyl-sn-glycerol + UDPglucose <=> H+ + Monoglucosyl-1,2 diisoheptadecanoylglycerol + UDP in the cytosol. isoheptadecanoyl-UDP-glucosyltransferase (monoglucosyl), encoded by SA21232_RS07140.
- Monoglucosyl-1,2 diisoheptadecanoylglycerol + UDPglucose <=> Diglucosyl-1,2 diisoheptadecanoylglycerol + H+ + UDP in the cytosol. isoheptadecanoyl-UDP-glucosyltransferase (diglucosyl), encoded by SA21232_RS07140.
- 24 CDPglycerol + Diglucosyl-1,2 diisoheptadecanoylglycerol <=> 24 CMP + 24 H+ + Isoheptadecanoyllipoteichoic acid (n=24), linked, unsubstituted in the cytosol. isoheptadecanoyl-lipoteichoic acid synthesis (n=24), linked, unsubstituted (EC 2.7.8.12), no gene assigned.
- Isoheptadecanoyllipoteichoic acid (n=24), linked, unsubstituted + 24 UDPglucose <=> 24 H+ + Isoheptadecanoyllipoteichoic acid (n=24), linked, glucose substituted + 24 UDP in the cytosol. Isoheptadecanoyl-lipoteichoic acid synthesis n=24 linked glucose substituted, encoded by SA21232_RS07045 or SA21232_RS11235 or SA21232_RS11230.
- 24 D-alanine + 24 ATP + Isoheptadecanoyllipoteichoic acid (n=24), linked, unsubstituted => 24 AMP + 24 H2O + Isoheptadecanoyllipoteichoic acid (n=24), linked, D-alanine substituted + 24 Diphosphate in the cytosol. Isoheptadecanoyl-lipoteichoic acid synthesis n=24 unlinked D-alanine substituted, encoded by SA21232_RS07530.
- Isoheptadecanoyllipoteichoic acid (n=24), linked, unsubstituted + 24 UDP-N-acetyl-alpha-D-glucosamine(2-) <=> 24 H+ + Isoheptadecanoyllipoteichoic acid (n=24), linked, N-acetyl-D-glucosamine + 24 UDP in the cytosol. isoheptadecanoyl-lipoteichoic acid synthesis (n=24), linked, N-acetylglucosamine substituted (EC 2.7.8.-), encoded by SA21232_RS09385.
- 1,2-Diisopentadecanoyl-sn-glycerol + UDPglucose <=> H+ + Monoglucosyl-1,2 diisopentadecanoylglycerol + UDP in the cytosol. isopentadecanoyl-UDP-glucosyltransferase (monoglucosyl), encoded by SA21232_RS07140.
- Monoglucosyl-1,2 diisopentadecanoylglycerol + UDPglucose <=> Diglucosyl-1,2 diisopentadecanoylglycerol + H+ + UDP in the cytosol. isopentadecanoyl-UDP-glucosyltransferase (diglucosyl), encoded by SA21232_RS07140.
- 1,2-Diisotetradecanoyl-sn-glycerol + UDPglucose <=> H+ + Monoglucosyl-1,2 diisotetradecanoylglycerol + UDP in the cytosol. isotetradecanoyl-UDP-glucosyltransferase (monoglucosyl), encoded by SA21232_RS07140.
- Monoglucosyl-1,2 diisotetradecanoylglycerol + UDPglucose <=> Diglucosyl-1,2 diisotetradecanoylglycerol + H+ + UDP in the cytosol. isotetradecanoyl-UDP-glucosyltransferase (diglucosyl), encoded by SA21232_RS07140.
- 1,2-Diisohexadecanoyl-sn-glycerol + UDPglucose <=> H+ + Monoglucosyl-1,2 diisohexadecanoylglycerol + UDP in the cytosol. isohexadecanoyl-UDP-glucosyltransferase (monoglucosyl), encoded by SA21232_RS07140.
- Monoglucosyl-1,2 diisohexadecanoylglycerol + UDPglucose <=> Diglucosyl-1,2 diisohexadecanoylglycerol + H+ + UDP in the cytosol. isohexadecanoyl-UDP-glucosyltransferase (diglucosyl), encoded by SA21232_RS07140.
- 1,2-Diacyl-sn-glycerol (ditetradecanoyl, n-C14:0) + UDPglucose <=> H+ + Monoglucosyl-1,2 dimyristoylglycerol + UDP in the cytosol. Myristoyl-UDP-glucosyltransferase monoglucosyl, encoded by SA21232_RS07140.
- Monoglucosyl-1,2 dimyristoylglycerol + UDPglucose <=> Diglucosyl-1,2 dimyristoylglycerol + H+ + UDP in the cytosol. Myristoyl-UDP-glucosyltransferase diglucosyl, encoded by SA21232_RS07140.
- D-Glucosamine 1-phosphate <=> D-Glucosamine 6-phosphate in the cytosol. phosphoglucosamine mutase (EC 5.4.2.10), encoded by 904737.3.1967_3.peg or 904737.3.2450_3.peg.
- 1,2-Diacyl-sn-glycerol (dihexadecanoyl, n-C16:0) + UDPglucose <=> H+ + Monoglucosyl-1,2 dipalmitoylglycerol + UDP in the cytosol. Palmitoyl-UDP-glucosyltransferase monoglucosyl, encoded by SA21232_RS07140.
- Monoglucosyl-1,2 dipalmitoylglycerol + UDPglucose <=> Diglucosyl-1,2 dipalmitoylglycerol + H+ + UDP in the cytosol. Palmitoyl-UDP-glucosyltransferase diglucosyl, encoded by SA21232_RS07140.
- Glycerol 3-phosphate + Stearoyl-CoA (n-C18:0CoA) => 1-octadecanoyl-sn-glycerol 3-phosphate + CoA in the cytosol. Stearoyl-glycerol-3-phosphate O-acyltransferase, encoded by SA21232_RS06255 and SA21232_RS11685.
- 1,2-Diacyl-sn-glycerol (dioctadecanoyl, n-C18:0) + UDPglucose => H+ + Monoglucosyl-1,2 distearoylglycerol + UDP in the cytosol. Stearoyl-UDP-glucosyltransferase monoglucosyl, encoded by SA21232_RS07140.
- Monoglucosyl-1,2 distearoylglycerol + UDPglucose => Diglucosyl-1,2 distearoylglycerol + H+ + UDP in the cytosol. Stearoyl-UDP-glucosyltransferase diglucosyl, encoded by SA21232_RS07140.
- 24 CDPglycerol + Diglucosyl-1,2 distearoylglycerol <=> 24 CMP + 24 H+ + Stearoyllipoteichoic acid (n=24), linked, unsubstituted in the cytosol. stearoyl-lipoteichoic acid synthesis (n=24), linked, unsubstituted (EC 2.7.8.12), no gene assigned.
- Stearoyllipoteichoic acid (n=24), linked, unsubstituted + 24 UDPglucose <=> 24 H+ + Stearoyllipoteichoic acid (n=24), linked, glucose substituted + 24 UDP in the cytosol. Stearoyl-lipoteichoic acsd synthesis n=24 linked glucose substituted, encoded by SA21232_RS07045 or SA21232_RS11235 or SA21232_RS11230.
- 24 D-alanine + 24 ATP + Stearoyllipoteichoic acid (n=24), linked, unsubstituted => 24 AMP + 24 H2O + 24 Diphosphate + Stearoyllipoteichoic acid (n=24), linked, D-alanine substituted in the cytosol. Stearoyl-lipoteichoic acid synthesis n=24 unlinked D-alanine substituted, encoded by SA21232_RS07530.
- Stearoyllipoteichoic acid (n=24), linked, unsubstituted + 24 UDP-N-acetyl-alpha-D-glucosamine(2-) <=> 24 H+ + Stearoyllipoteichoic acid (n=24), linked, N-acetyl-D-glucosamine + 24 UDP in the cytosol. stearoyl-lipoteichoic acid synthesis (n=24), linked, N-acetylglucosamine substituted (EC 2.7.8.-), encoded by SA21232_RS09385.
- Glycerol 3-phosphate + Tetradecanoyl-CoA (n-C14:0CoA) <=> 1-tetradecanoyl-sn-glycerol 3-phosphate + CoA in the cytosol. Tetradecanoyl-CoA(myristoyl)-glycerol-3-phosphate O-acyltransferase, encoded by SA21232_RS11685 and SA21232_RS06255.
- 24 CDPglycerol + Diglucosyl-1,2 dianteisoheptadecanoylglycerol <=> Anteisoheptadecanoyllipoteichoic acid (n=24), linked, unsubstituted + 24 CMP + 24 H+ in the cytosol. anteisoheptadecanoyl-lipoteichoic acid synthesis (n=24), linked, unsubstituted (EC 2.7.8.12), no gene assigned.
- Anteisoheptadecanoyllipoteichoic acid (n=24), linked, unsubstituted + 24 UDPglucose <=> Anteisoheptadecanoyllipoteichoic acid (n=24), linked, glucose substituted + 24 H+ + 24 UDP in the cytosol. Anteisoheptadecanoyl-lipoteichoic acid synthesis n=24 linked glucose substituted, encoded by SA21232_RS11230 or SA21232_RS11235 or SA21232_RS07045.
- Anteisoheptadecanoyllipoteichoic acid (n=24), linked, unsubstituted + 24 D-alanine + 24 ATP => Anteisoheptadecanoyllipoteichoic acid (n=24), linked, D-alanine substituted + 24 AMP + 24 H2O + 24 Diphosphate in the cytosol. Anteisoheptadecanoyl-lipoteichoic acid synthesis n=24 unlinked D-alanine substituted, encoded by SA21232_RS07530.
- Anteisoheptadecanoyllipoteichoic acid (n=24), linked, unsubstituted + 24 UDP-N-acetyl-alpha-D-glucosamine(2-) <=> Anteisoheptadecanoyllipoteichoic acid (n=24), linked, N-acetyl-D-glucosamine + 24 H+ + 24 UDP in the cytosol. anteisoheptadecanoyl-lipoteichoic acid synthesis (n=24), linked, N-acetylglucosamine substituted (EC 2.7.8.-), encoded by SA21232_RS09385.
- Myristoyllipoteichoic acid (n=24), linked, unsubstituted + 24 UDPglucose <=> 24 H+ + Myristoyllipoteichoic acid (n=24), linked, glucose substituted + 24 UDP in the cytosol. Myristoyl-lipoteichoic acid synthesis n=24 linked glucose substituted, encoded by SA21232_RS07045 or SA21232_RS11235 or SA21232_RS11230.
- Palmitoyllipoteichoic acid (n=24), linked, unsubstituted + 24 UDPglucose <=> 24 H+ + Palmitoyllipoteichoic acid (n=24), linked, glucose substituted + 24 UDP in the cytosol. Palmitoyl-lipoteichoic acid synthesis n=24 linked glucose substituted, encoded by SA21232_RS07045 or SA21232_RS11235 or SA21232_RS11230.
- Anteisopentadecanoyllipoteichoic acid (n=24), linked, unsubstituted + 24 UDPglucose <=> Anteisopentadecanoyllipoteichoic acid (n=24), linked, glucose substituted + 24 H+ + 24 UDP in the cytosol. Anteisopentadecanoyl-lipoteichoic acid synthesis n=24 linked glucose substituted, encoded by SA21232_RS07045 or SA21232_RS11235 or SA21232_RS11230.
- Isotetradecanoyllipoteichoic acid (n=24), linked, unsubstituted + 24 UDPglucose <=> 24 H+ + Isotetradecanoyllipoteichoic acid (n=24), linked, glucose substituted + 24 UDP in the cytosol. Isotetradecanoyl-lipoteichoic acid synthesis n=24 linked glucose substituted, encoded by SA21232_RS07045 or SA21232_RS11235 or SA21232_RS11230.
- Isopentadecanoyllipoteichoic acid (n=24), linked, unsubstituted + 24 UDPglucose <=> 24 H+ + Isopentadecanoyllipoteichoic acid (n=24), linked, glucose substituted + 24 UDP in the cytosol. Isopentadecanoyl-lipoteichoic acid synthesis n=24 linked glucose substituted, encoded by SA21232_RS11235 or SA21232_RS11230 or SA21232_RS07045.
- Isohexadecanoyllipoteichoic acid (n=24), linked, unsubstituted + 24 UDPglucose <=> 24 H+ + Isohexadecanoyllipoteichoic acid (n=24), linked, glucose substituted + 24 UDP in the cytosol. Isohexadecanoyl-lipoteichoic acid synthesis n=24 linked glucose substituted, encoded by SA21232_RS07045 or SA21232_RS11235 or SA21232_RS11230.
- 24 D-alanine + 24 ATP + Myristoyllipoteichoic acid (n=24), linked, unsubstituted => 24 AMP + 24 H2O + Myristoyllipoteichoic acid (n=24), linked, D-alanine substituted + 24 Diphosphate in the cytosol. Myristoyl-lipoteichoic acid synthesis n=24 unlinked D-alanine substituted, encoded by SA21232_RS07530.
- 24 D-alanine + 24 ATP + Palmitoyllipoteichoic acid (n=24), linked, unsubstituted => 24 AMP + 24 H2O + Palmitoyllipoteichoic acid (n=24), linked, D-alanine substituted + 24 Diphosphate in the cytosol. Palmitoyl-lipoteichoic acid synthesis n=24 unlinked D-alanine substituted, encoded by SA21232_RS07530.
- Anteisopentadecanoyllipoteichoic acid (n=24), linked, unsubstituted + 24 D-alanine + 24 ATP => Anteisopentadecanoyllipoteichoic acid (n=24), linked, D-alanine substituted + 24 AMP + 24 H2O + 24 Diphosphate in the cytosol. Anteisopentadecanoyl-lipoteichoic acid synthesis n=24 unlinked D-alanine substituted, encoded by SA21232_RS07530.
- 24 D-alanine + 24 ATP + Isotetradecanoyllipoteichoic acid (n=24), linked, unsubstituted => 24 AMP + 24 H2O + Isotetradecanoyllipoteichoic acid (n=24), linked, D-alanine substituted + 24 Diphosphate in the cytosol. Isotetradecanoyl-lipoteichoic acid synthesis n=24 unlinked D-alanine substituted, encoded by SA21232_RS07530.
- 24 D-alanine + 24 ATP + Isopentadecanoyllipoteichoic acid (n=24), linked, unsubstituted => 24 AMP + 24 H2O + Isopentadecanoyllipoteichoic acid (n=24), linked, D-alanine substituted + 24 Diphosphate in the cytosol. Isopentadecanoyl-lipoteichoic acid synthesis n=24 unlinked D-alanine substituted, encoded by SA21232_RS07530.
- 24 D-alanine + 24 ATP + Isohexadecanoyllipoteichoic acid (n=24), linked, unsubstituted => 24 AMP + 24 H2O + Isohexadecanoyllipoteichoic acid (n=24), linked, D-alanine substituted + 24 Diphosphate in the cytosol. Isohexadecanoyl-lipoteichoic acid synthesis n=24 unlinked D-alanine substituted, encoded by SA21232_RS07530.
- Myristoyllipoteichoic acid (n=24), linked, unsubstituted + 24 UDP-N-acetyl-alpha-D-glucosamine(2-) <=> 24 H+ + Myristoyllipoteichoic acid (n=24), linked, N-acetyl-D-glucosamine + 24 UDP in the cytosol. myristoyl-lipoteichoic acid synthesis (n=24), linked, N-acetylglucosamine substituted (EC 2.7.8.-), encoded by SA21232_RS09385.
- Palmitoyllipoteichoic acid (n=24), linked, unsubstituted + 24 UDP-N-acetyl-alpha-D-glucosamine(2-) <=> 24 H+ + Palmitoyllipoteichoic acid (n=24), linked, N-acetyl-D-glucosamine + 24 UDP in the cytosol. palmitoyl-lipoteichoic acid synthesis (n=24), linked, N-acetylglucosamine substituted (EC 2.7.8.-), encoded by SA21232_RS09385.
- Anteisopentadecanoyllipoteichoic acid (n=24), linked, unsubstituted + 24 UDP-N-acetyl-alpha-D-glucosamine(2-) <=> Anteisopentadecanoyllipoteichoic acid (n=24), linked, N-acetyl-D-glucosamine + 24 H+ + 24 UDP in the cytosol. anteisopentadecanoyl-lipoteichoic acid synthesis (n=24), linked, N-acetylglucosamine substituted (EC 2.7.8.-), encoded by SA21232_RS09385.
- Isotetradecanoyllipoteichoic acid (n=24), linked, unsubstituted + 24 UDP-N-acetyl-alpha-D-glucosamine(2-) <=> 24 H+ + Isotetradecanoyllipoteichoic acid (n=24), linked, N-acetyl-D-glucosamine + 24 UDP in the cytosol. isotetradecanoyl-lipoteichoic acid synthesis (n=24), linked, N-acetylglucosamine substituted (EC 2.7.8.-), encoded by SA21232_RS09385.
- Isopentadecanoyllipoteichoic acid (n=24), linked, unsubstituted + 24 UDP-N-acetyl-alpha-D-glucosamine(2-) <=> 24 H+ + Isopentadecanoyllipoteichoic acid (n=24), linked, N-acetyl-D-glucosamine + 24 UDP in the cytosol. isopentadecanoyl-lipoteichoic acid synthesis (n=24), linked, N-acetylglucosamine substituted (EC 2.7.8.-), encoded by SA21232_RS09385.
- Isohexadecanoyllipoteichoic acid (n=24), linked, unsubstituted + 24 UDP-N-acetyl-alpha-D-glucosamine(2-) <=> 24 H+ + Isohexadecanoyllipoteichoic acid (n=24), linked, N-acetyl-D-glucosamine + 24 UDP in the cytosol. isohexadecanoyl-lipoteichoic acid synthesis (n=24), linked, N-acetylglucosamine substituted (EC 2.7.8.-), encoded by SA21232_RS09385.
- H+ + NADPH + UDP-N-acetyl-3-O-(1-carboxyvinyl)-D-glucosamine => NADP+ + UDP-N-acetylmuramate in the cytosol. UDP-N-acetylenolpyruvoylglucosamine reductase (EC 1.1.1.158), encoded by SA21232_RS09430.
- L-alanine + ATP + UDP-N-acetylmuramate => ADP + H+ + phosphate + UDP-N-acetylmuramoyl-L-alanine in the cytosol. UDP-N-acetylmuramoyl-L-alanine synthetase (EC 6.3.2.8), encoded by SA21232_RS08325.
- ATP + D-Glutamate + UDP-N-acetylmuramoyl-L-alanine => ADP + H+ + phosphate + UDP-N-acetylmuramoyl-L-alanyl-D-glutamate in the cytosol. UDP-N-acetylmuramoyl-L-alanyl-D-glutamate synthetase (EC 6.3.2.9), encoded by SA21232_RS08515.
- meso-2,6-Diaminoheptanedioate + ATP + UDP-N-acetylmuramoyl-L-alanyl-D-glutamate => ADP + H+ + phosphate + UDP-N-acetylmuramoyl-L-alanyl-D-gamma-glutamyl-meso-2,6-diaminopimelate in the cytosol. UDP-N-acetylmuramoyl-L-alanyl-D-glutamyl-meso-2,6-diaminopimelate synthetase (EC 6.3.2.13), no gene assigned.
- D-Alanyl-D-alanine + ATP + UDP-N-acetylmuramoyl-L-alanyl-D-gamma-glutamyl-meso-2,6-diaminopimelate => ADP + H+ + phosphate + UDP-N-acetylmuramoyl-L-alanyl-D-glutamyl-meso-2,6-diaminopimeloyl-D-alanyl-D-alanine in the cytosol. UDP-N-acetylmuramoyl-L-alanyl-D-glutamyl-meso-2,6-diaminopimeloyl-D-alanyl-D-alanine synthetase (EC 6.3.2.15), no gene assigned.
- Farnesyl diphosphate + 8 Isopentenyl diphosphate => 8 Diphosphate + Undecaprenyl diphosphate in the cytosol. Undecaprenyl diphosphate synthase (EC 2.5.1.31), encoded by SA21232_RS06095.
- 2-Octaprenyl-6-methoxy-1,4-benzoquinone + S-Adenosyl-L-methionine => 2-Octaprenyl-3-methyl-6-methoxy-1,4-benzoquinone + S-Adenosyl-L-homocysteine + H+ in the cytosol. URFGTT (EC 2.1.1.-), encoded by 904737.3.1466_13.peg or 904737.3.2266_13.peg.